One subsystem of Erysipelothrix_0 (cgj-tang/MAMBO_MCMC_run), a genome-scale metabolic model of Erysipelothrix rhusiopathiae ATCC 19414: 5 reactions and 4 genes.
The model file names no subsystems; reactions are grouped by the subsystem or pathway that their identifiers have in BiGG, VMH, KEGG or MetaCyc, so a group may be only a fragment of its pathway.

- NAD + Glycerate <-> NADH + H+ + Tartronate semialdehyde in the cytosol_0. Glycerate NAD oxidoreductase (EC 1.1.1.60), encoded by (fig|525280.3.peg.1202) or (fig|525280.3.peg.1202).
- NADP + Glycerate <-> NADPH + H+ + Tartronate semialdehyde in the cytosol_0. Glycerate NADP oxidoreductase (EC 1.1.1.60), encoded by (fig|525280.3.peg.1202) or (fig|525280.3.peg.1202).
- 4-Hydroxy-2-oxoglutarate <-> Pyruvate + Glyoxalate in the cytosol_0. 4 hydroxy 2 oxoglutarate glyoxylate lyase pyruvate forming (EC 4.1.3.16, 4.1.3.42), encoded by ((fig|525280.3.peg.535) and (fig|525280.3.peg.535)) or (fig|525280.3.peg.535).
- H2O + 2-Phosphoglycolate -> Phosphate + Glycolate in the cytosol_0. 2-Phosphoglycolate phosphohydrolase (EC 3.1.3.18), encoded by fig|525280.3.peg.1237.
- H+ + Hydroxypyruvate <-> CO2 + Glycolaldehyde in the cytosol_0. hydroxypyruvate carboxy lyase glycolaldehyde forming (EC 4.1.1.40), encoded by fig|525280.3.peg.435.

Genes: fig|525280.3.peg.1202, fig|525280.3.peg.535, fig|525280.3.peg.1237, fig|525280.3.peg.435

Subsystem: Glyoxylate and dicarboxylate metabolism